A KEGG organism pathway
Organism: Mercurialis annua (annual mercury) (Eukaryotes > Plants > Eudicots > Spurge family)
Projected from a reference pathway through KEGG orthologs, so not all of it need apply to this organism.
Only part of this genome's gene assignments is listed here. (part 2 of 12)

[Reaction sequence 6]
15. Sinapoyl aldehyde <=> Sinapyl alcohol. Sinapyl alcohol + NADP+ <=> Sinapoyl aldehyde + NADPH + H+ (R03918, EC 1.1.1.195). Catalysed by cinnamyl-alcohol dehydrogenase: 126655471, 126656632, 126660858, 126665880, 126677496; cinnamyl-alcohol dehydrogenase: 126674911.

[Reaction sequence 7 (genes listed for only part of it)]
1. GTP <=> Formamidopyrimidine nucleoside triphosphate. GTP + H2O <=> Formamidopyrimidine nucleoside triphosphate (R00428, EC 3.5.4.16). Catalysed by GTP cyclohydrolase IA: 126655339.
2. Formamidopyrimidine nucleoside triphosphate <=> 2,5-Diaminopyrimidine nucleoside triphosphate. Formamidopyrimidine nucleoside triphosphate + H2O <=> 2,5-Diaminopyrimidine nucleoside triphosphate + Formate (R05046, EC 3.5.4.16). Catalysed by GTP cyclohydrolase IA: 126655339.
3. 2,5-Diaminopyrimidine nucleoside triphosphate <=> 2,5-Diamino-6-(5'-triphosphoryl-3',4'-trihydroxy-2'-oxopentyl)-amino-4-oxopyrimidine (R05048, EC 3.5.4.16). Catalysed by GTP cyclohydrolase IA: 126655339.
4. 2,5-Diamino-6-(5'-triphosphoryl-3',4'-trihydroxy-2'-oxopentyl)-amino-4-oxopyrimidine <=> 7,8-Dihydroneopterin 3'-triphosphate. 7,8-Dihydroneopterin 3'-triphosphate + H2O <=> 2,5-Diamino-6-(5'-triphosphoryl-3',4'-trihydroxy-2'-oxopentyl)-amino-4-oxopyrimidine (R04639, EC 3.5.4.16). Catalysed by GTP cyclohydrolase IA: 126655339.
5. 7,8-Dihydroneopterin 3'-triphosphate <=> Dihydroneopterin phosphate. Reaction R04638.
6. Dihydroneopterin phosphate <=> 7,8-Dihydroneopterin. Reaction R04621.
* Alternative to steps 5-6: 7,8-Dihydroneopterin 3'-triphosphate <=> 7,8-Dihydroneopterin. 7,8-Dihydroneopterin 3'-triphosphate + 3 H2O <=> 7,8-Dihydroneopterin + 3 Orthophosphate (R04620, EC 3.1.3.1). Catalysed by alkaline phosphatase D: 126665966.
7. 7,8-Dihydroneopterin <=> 6-(Hydroxymethyl)-7,8-dihydropterin. 7,8-Dihydroneopterin <=> Glycolaldehyde + 6-(Hydroxymethyl)-7,8-dihydropterin (R03504, EC 4.1.2.25). Catalysed by 7,8-dihydroneopterin aldolase/epimerase/oxygenase: 126676531, 126676532.
8. 6-(Hydroxymethyl)-7,8-dihydropterin <=> 6-Hydroxymethyl-7,8-dihydropterin diphosphate. ATP + 6-(Hydroxymethyl)-7,8-dihydropterin <=> AMP + 6-Hydroxymethyl-7,8-dihydropterin diphosphate (R03503, EC 2.7.6.3). Catalysed by 2-amino-4-hydroxy-6-hydroxymethyldihydropteridine diphosphokinase / dihydropteroate synthase: 126660113.
9. From the product of step 7: 6-(Hydroxymethyl)-7,8-dihydropterin <=> Dihydropteroate. 6-(Hydroxymethyl)-7,8-dihydropterin + 4-Aminobenzoate <=> Dihydropteroate + H2O (R03066, EC 2.5.1.15). Catalysed by 2-amino-4-hydroxy-6-hydroxymethyldihydropteridine diphosphokinase / dihydropteroate synthase: 126660113.
10. From the product of step 8: 6-Hydroxymethyl-7,8-dihydropterin diphosphate <=> Dihydropteroate. 6-Hydroxymethyl-7,8-dihydropterin diphosphate + 4-Aminobenzoate <=> Diphosphate + Dihydropteroate (R03067, EC 2.5.1.15). Catalysed by 2-amino-4-hydroxy-6-hydroxymethyldihydropteridine diphosphokinase / dihydropteroate synthase: 126660113.
11. Dihydropteroate <=> Dihydrofolate. ATP + Dihydropteroate + L-Glutamate <=> ADP + Orthophosphate + Dihydrofolate (R02237, EC 6.3.2.12, 6.3.2.17). Catalysed by folylpolyglutamate synthase: 126660593, 126677447; dihydrofolate synthase: 126675390.
12. Dihydrofolate <=> Tetrahydrofolate. Tetrahydrofolate + NAD+ <=> Dihydrofolate + NADH + H+ (R00936, EC 1.5.1.3). Catalysed by dihydrofolate reductase / thymidylate synthase: 126682214. Alternatively: Tetrahydrofolate + NADP+ <=> Dihydrofolate + NADPH + H+ (R00939, EC 1.5.1.3). Catalysed by dihydrofolate reductase / thymidylate synthase: 126682214.

[Reaction sequence 8]
1. beta-D-Glucose 6-phosphate <=> D-Glucono-1,5-lactone 6-phosphate. beta-D-Glucose 6-phosphate + NADP+ <=> D-Glucono-1,5-lactone 6-phosphate + NADPH + H+ (R02736, EC 1.1.1.363, 1.1.1.49). Catalysed by glucose-6-phosphate 1-dehydrogenase: 126655827, 126657404, 126673145, 126680411. Alternatively: beta-D-Glucose 6-phosphate + NAD+ <=> D-Glucono-1,5-lactone 6-phosphate + NADH + H+ (R10907, EC 1.1.1.363). Catalysed by glucose-6-phosphate 1-dehydrogenase: 126655827, 126657404, 126673145, 126680411.
2. D-Glucono-1,5-lactone 6-phosphate <=> 6-Phospho-D-gluconate. D-Glucono-1,5-lactone 6-phosphate + H2O <=> 6-Phospho-D-gluconate (R02035, EC 3.1.1.31). Catalysed by 6-phosphogluconolactonase: 126665141, 126686538, 126686838, 126687474.
3. 6-Phospho-D-gluconate <=> D-Ribulose 5-phosphate. 6-Phospho-D-gluconate + NADP+ <=> D-Ribulose 5-phosphate + CO2 + NADPH + H+ (R01528, EC 1.1.1.44). Catalysed by 6-phosphogluconate dehydrogenase: 126677255, 126679601. Alternatively: 6-Phospho-D-gluconate + NAD+ <=> D-Ribulose 5-phosphate + CO2 + NADH + H+ (R10221, EC 1.1.1.343). Catalysed by 6-phosphogluconate dehydrogenase: 126677255, 126679601.
4. D-Ribulose 5-phosphate <=> D-Xylulose 5-phosphate. Reaction R01529 (126674380, 126679999), as in step 13 of reaction sequence 5.
5. From the product of step 3: D-Ribulose 5-phosphate <=> D-Ribose 5-phosphate. Reaction R01056 (126673432, 126674031, 126675218, 126686897), as in step 12 of reaction sequence 5.
6. D-Ribose 5-phosphate + D-Xylulose 5-phosphate <=> Sedoheptulose 7-phosphate + D-Glyceraldehyde 3-phosphate. Reaction R01641 (126659984, 126686561), as in step 11 of reaction sequence 5.
7. Sedoheptulose 7-phosphate + D-Glyceraldehyde 3-phosphate <=> D-Erythrose 4-phosphate + D-Fructose 6-phosphate. Reaction R08575 (126673747, 126678456), as in step 9 of reaction sequence 5.
8. D-Erythrose 4-phosphate + D-Xylulose 5-phosphate <=> D-Fructose 6-phosphate + D-Glyceraldehyde 3-phosphate. Reaction R01067 (126659984, 126686561), as in step 7 of reaction sequence 5.
9. D-Fructose 6-phosphate <=> alpha-D-Glucose 6-phosphate. alpha-D-Glucose 6-phosphate <=> D-Fructose 6-phosphate (R13199, EC 5.3.1.9). Catalysed by glucose-6-phosphate isomerase: 126660945, 126668824.
10. alpha-D-Glucose 6-phosphate <=> beta-D-Glucose 6-phosphate (R02739, EC 5.1.3.15, 5.3.1.9). Catalysed by glucose-6-phosphate 1-epimerase: 126653537, 126674723, 126677359, 126677374, 126680339; glucose-6-phosphate isomerase: 126660945, 126668824.

[Reaction sequence 9]
1. Pyruvate <=> (S)-2-Acetolactate. (S)-2-Acetolactate + CO2 <=> 2 Pyruvate (R00226, EC 2.2.1.6). Catalysed by acetolactate synthase I/II/III large subunit: 126675342; acetolactate synthase I/III small subunit: 126656243, 126687380.
2. (S)-2-Acetolactate <=> 3-Hydroxy-3-methyl-2-oxobutanoic acid (R05071, EC 1.1.1.86). Catalysed by ketol-acid reductoisomerase: 126673548.
3. 3-Hydroxy-3-methyl-2-oxobutanoic acid => (R)-2,3-Dihydroxy-3-methylbutanoate. (R)-2,3-Dihydroxy-3-methylbutanoate + NADP+ <=> 3-Hydroxy-3-methyl-2-oxobutanoic acid + NADPH + H+ (R04440, EC 1.1.1.86). Catalysed by ketol-acid reductoisomerase: 126673548.
* Alternative to steps 2-3: (S)-2-Acetolactate => (R)-2,3-Dihydroxy-3-methylbutanoate. (R)-2,3-Dihydroxy-3-methylbutanoate + NADP+ <=> (S)-2-Acetolactate + NADPH + H+ (R04439, EC 1.1.1.86). Catalysed by ketol-acid reductoisomerase: 126673548.
4. (R)-2,3-Dihydroxy-3-methylbutanoate <=> 3-Methyl-2-oxobutanoic acid. (R)-2,3-Dihydroxy-3-methylbutanoate <=> 3-Methyl-2-oxobutanoic acid + H2O (R04441, EC 4.2.1.9). Catalysed by dihydroxy-acid dehydratase: 126666974.
5. 3-Methyl-2-oxobutanoic acid <=> L-Valine. L-Valine + 2-Oxoglutarate <=> 3-Methyl-2-oxobutanoic acid + L-Glutamate (R01214, EC 2.6.1.42). Catalysed by branched-chain amino acid aminotransferase: 126656645, 126660204, 126662981, 126667158, 126669922, 130014454.
6. New starting compound: 2-Oxobutanoate <=> (S)-2-Aceto-2-hydroxybutanoate. Pyruvate + 2-Oxobutanoate <=> (S)-2-Aceto-2-hydroxybutanoate + CO2 (R08648, EC 2.2.1.6). Catalysed by acetolactate synthase I/II/III large subunit: 126675342; acetolactate synthase I/III small subunit: 126656243, 126687380.
7. (S)-2-Aceto-2-hydroxybutanoate <=> (R)-3-Hydroxy-3-methyl-2-oxopentanoate (R05069, EC 1.1.1.86). Catalysed by ketol-acid reductoisomerase: 126673548.
8. (R)-3-Hydroxy-3-methyl-2-oxopentanoate => (R)-2,3-Dihydroxy-3-methylpentanoate. (R)-2,3-Dihydroxy-3-methylpentanoate + NADP+ <=> (R)-3-Hydroxy-3-methyl-2-oxopentanoate + NADPH + H+ (R05068, EC 1.1.1.86). Catalysed by ketol-acid reductoisomerase: 126673548.
9. (R)-2,3-Dihydroxy-3-methylpentanoate <=> (S)-3-Methyl-2-oxopentanoic acid. (R)-2,3-Dihydroxy-3-methylpentanoate <=> (S)-3-Methyl-2-oxopentanoic acid + H2O (R05070, EC 4.2.1.9). Catalysed by dihydroxy-acid dehydratase: 126666974.
10. (S)-3-Methyl-2-oxopentanoic acid <=> L-Isoleucine. L-Isoleucine + 2-Oxoglutarate <=> (S)-3-Methyl-2-oxopentanoic acid + L-Glutamate (R02199, EC 2.6.1.42). Catalysed by branched-chain amino acid aminotransferase: 126656645, 126660204, 126662981, 126667158, 126669922, 130014454.

[Reaction sequence 10]
1. alpha-D-Glucose <=> alpha-D-Glucose 6-phosphate. ATP + alpha-D-Glucose <=> ADP + alpha-D-Glucose 6-phosphate (R01786, EC 2.7.1.1). Catalysed by hexokinase: 126655094, 126665440, 126667858, 126668179, 126668476, 126672000, 126682297.
2. alpha-D-Glucose 6-phosphate <=> D-Fructose 6-phosphate. Reaction R13199 (126660945, 126668824), as in step 9 of reaction sequence 8.
3. D-Fructose 6-phosphate <=> D-Fructose 1,6-bisphosphate. ATP + D-Fructose 6-phosphate <=> ADP + D-Fructose 1,6-bisphosphate (R00756, EC 2.7.1.11). Catalysed by 6-phosphofructokinase 1: 126657755, 126665606, 126667905, 126674321, 126678180.
4. D-Fructose 1,6-bisphosphate <=> Glycerone phosphate + D-Glyceraldehyde 3-phosphate. Reaction R01068 (126676210, 126677347, 126679935, 126683199, 126687229), as in step 5 of reaction sequence 5.
5. Glycerone phosphate <=> D-Glyceraldehyde 3-phosphate. Reaction R01015 (126653506, 126682331), as in step 4 of reaction sequence 5.
6. D-Glyceraldehyde 3-phosphate <=> 3-Phospho-D-glyceroyl phosphate. Reaction R01061 (126656556, 126671986, 126673635, 126682188), as in step 3 of reaction sequence 5. Alternatively: Reaction R01063 (126660134, 126681022), as in step 3 of reaction sequence 5.
7. 3-Phospho-D-glyceroyl phosphate <=> 3-Phospho-D-glycerate. Reaction R01512 (126671620, 126672081, 126676991), as in step 2 of reaction sequence 5.
8. 3-Phospho-D-glycerate <=> 2-Phospho-D-glycerate. 2-Phospho-D-glycerate <=> 3-Phospho-D-glycerate (R01518, EC 5.4.2.11, 5.4.2.12). Catalysed by 2,3-bisphosphoglycerate-dependent phosphoglycerate mutase: 126654817, 126664369; 2,3-bisphosphoglycerate-independent phosphoglycerate mutase: 126657742; 2,3-bisphosphoglycerate-dependent phosphoglycerate mutase: 126655698, 126682993.
9. 2-Phospho-D-glycerate <=> Phosphoenolpyruvate. 2-Phospho-D-glycerate <=> Phosphoenolpyruvate + H2O (R00658, EC 4.2.1.11). Catalysed by enolase 1/2/3: 126653425, 126675474, 126677490, 126686443.
10. Phosphoenolpyruvate <=> Pyruvate. ATP + Pyruvate <=> ADP + Phosphoenolpyruvate (R00200, EC 2.7.1.40). Catalysed by pyruvate kinase: 126659715, 126667958, 126669018, 126671130, 126671938, 126673210, 126677361, 126677560, 126681123, 126682964.

[Reaction sequence 11 (genes listed for only part of it)]
1. Geranylgeranyl diphosphate <=> Prephytoene diphosphate. 2 Geranylgeranyl diphosphate <=> Diphosphate + Prephytoene diphosphate (R02065, EC 2.5.1.32). Catalysed by 15-cis-phytoene synthase: 126667182, 126677457.
2. Prephytoene diphosphate <=> 15-cis-Phytoene. Prephytoene diphosphate <=> Diphosphate + 15-cis-Phytoene (R04218, EC 2.5.1.32). Catalysed by 15-cis-phytoene synthase: 126667182, 126677457.
3. 15-cis-Phytoene <=> 15,9'-dicis-Phytofluene. 15-cis-Phytoene + Plastoquinone <=> 15,9'-dicis-Phytofluene + Plastoquinol (R09653, EC 1.3.5.5). Catalysed by 15-cis-phytoene desaturase: 126686395.
4. 15,9'-dicis-Phytofluene <=> 9,15,9'-tricis-zeta-Carotene. 15,9'-dicis-Phytofluene + Plastoquinone <=> 9,15,9'-tricis-zeta-Carotene + Plastoquinol (R09654, EC 1.3.5.5). Catalysed by 15-cis-phytoene desaturase: 126686395.
5. 9,15,9'-tricis-zeta-Carotene <=> 9,9'-dicis-zeta-Carotene (R09655, EC 5.2.1.12). Catalysed by zeta-carotene isomerase: 126654048.
6. 9,9'-dicis-zeta-Carotene <=> 7,9,9'-tricis-Neurosporene. 9,9'-dicis-zeta-Carotene + Quinone <=> 7,9,9'-tricis-Neurosporene + Hydroquinone (R09656, EC 1.3.5.6). Catalysed by zeta-carotene desaturase: 126673260.
7. 7,9,9'-tricis-Neurosporene <=> 7,9,7',9'-tetracis-Lycopene. 7,9,9'-tricis-Neurosporene + Quinone <=> 7,9,7',9'-tetracis-Lycopene + Hydroquinone (R09658, EC 1.3.5.6). Catalysed by zeta-carotene desaturase: 126673260.
8. 7,9,7',9'-tetracis-Lycopene <=> Lycopene (R07512, EC 5.2.1.13). Catalysed by prolycopene isomerase: 126676727.
9. From the product of step 2: 15-cis-Phytoene <=> all-trans-Phytofluene. Reaction R09692.
10. all-trans-Phytofluene <=> all-trans-zeta-Carotene. all-trans-Phytofluene + Acceptor <=> all-trans-zeta-Carotene + Reduced acceptor (R04787, EC 1.3.5.5). Catalysed by 15-cis-phytoene desaturase: 126686395.
11. all-trans-zeta-Carotene <=> all-trans-Neurosporene. all-trans-zeta-Carotene + Reduced acceptor + Oxygen <=> all-trans-Neurosporene + 2 H2O + Acceptor (R04798, EC 1.3.5.6). Catalysed by zeta-carotene desaturase: 126673260.
12. all-trans-Neurosporene <=> Lycopene. all-trans-Neurosporene + Reduced acceptor + Oxygen <=> Lycopene + Acceptor + 2 H2O (R04800, EC 1.3.5.6). Catalysed by zeta-carotene desaturase: 126673260.

[Reaction sequence 12]
1. 5-Phospho-alpha-D-ribose 1-diphosphate <=> 1-(5-Phospho-D-ribosyl)-ATP. 1-(5-Phospho-D-ribosyl)-ATP + Diphosphate <=> ATP + 5-Phospho-alpha-D-ribose 1-diphosphate (R01071, EC 2.4.2.17). Catalysed by ATP phosphoribosyltransferase: 126662358.
2. 1-(5-Phospho-D-ribosyl)-ATP <=> Phosphoribosyl-AMP. 1-(5-Phospho-D-ribosyl)-ATP + H2O <=> Phosphoribosyl-AMP + Diphosphate (R04035, EC 3.6.1.31). Catalysed by phosphoribosyl-AMP cyclohydrolase / phosphoribosyl-ATP pyrophosphohydrolase: 126682369.
3. Phosphoribosyl-AMP <=> 5-(5-Phospho-D-ribosylaminoformimino)-1-(5-phosphoribosyl)-imidazole-4-carboxamide. Phosphoribosyl-AMP + H2O <=> 5-(5-Phospho-D-ribosylaminoformimino)-1-(5-phosphoribosyl)-imidazole-4-carboxamide (R04037, EC 3.5.4.19). Catalysed by phosphoribosyl-AMP cyclohydrolase / phosphoribosyl-ATP pyrophosphohydrolase: 126682369.
4. 5-(5-Phospho-D-ribosylaminoformimino)-1-(5-phosphoribosyl)-imidazole-4-carboxamide <=> N-(5'-Phospho-D-1'-ribulosylformimino)-5-amino-1-(5''-phospho-D-ribosyl)-4-imidazolecarboxamide (R04640, EC 5.3.1.16). Catalysed by phosphoribosylformimino-5-aminoimidazole carboxamide ribotide isomerase: 126677199.
5. N-(5'-Phospho-D-1'-ribulosylformimino)-5-amino-1-(5''-phospho-D-ribosyl)-4-imidazolecarboxamide <=> D-erythro-1-(Imidazol-4-yl)glycerol 3-phosphate. N-(5'-Phospho-D-1'-ribulosylformimino)-5-amino-1-(5''-phospho-D-ribosyl)-4-imidazolecarboxamide + L-Glutamine <=> D-erythro-1-(Imidazol-4-yl)glycerol 3-phosphate + 1-(5'-Phosphoribosyl)-5-amino-4-imidazolecarboxamide + L-Glutamate (R04558, EC 4.3.2.10). Catalysed by imidazole glycerol-phosphate synthase: 126667647.
6. D-erythro-1-(Imidazol-4-yl)glycerol 3-phosphate <=> 3-(Imidazol-4-yl)-2-oxopropyl phosphate. D-erythro-1-(Imidazol-4-yl)glycerol 3-phosphate <=> 3-(Imidazol-4-yl)-2-oxopropyl phosphate + H2O (R03457, EC 4.2.1.19). Catalysed by imidazoleglycerol-phosphate dehydratase: 126670403.
7. 3-(Imidazol-4-yl)-2-oxopropyl phosphate <=> L-Histidinol phosphate. L-Histidinol phosphate + 2-Oxoglutarate <=> 3-(Imidazol-4-yl)-2-oxopropyl phosphate + L-Glutamate (R03243, EC 2.6.1.9). Catalysed by histidinol-phosphate aminotransferase: 126654009.
8. L-Histidinol phosphate <=> L-Histidinol. L-Histidinol phosphate + H2O <=> L-Histidinol + Orthophosphate (R03013, EC 3.1.3.15). Catalysed by inositol-phosphate phosphatase / L-galactose 1-phosphate phosphatase / histidinol-phosphatase: 126683119.
9. L-Histidinol <=> L-Histidinal. L-Histidinol + NAD+ <=> L-Histidinal + NADH + H+ (R03012, EC 1.1.1.23). Catalysed by histidinol dehydrogenase: 126678034.
10. L-Histidinal <=> L-Histidine. L-Histidinal + H2O + NAD+ <=> L-Histidine + NADH + H+ (R01163, EC 1.1.1.23). Catalysed by histidinol dehydrogenase: 126678034.

[Reaction sequence 13 (genes listed for only part of it)]
1. 5-Phospho-alpha-D-ribose 1-diphosphate + L-Glutamine <=> 5-Phosphoribosylamine. 5-Phosphoribosylamine + Diphosphate + L-Glutamate <=> L-Glutamine + 5-Phospho-alpha-D-ribose 1-diphosphate + H2O (R01072, EC 2.4.2.14). Catalysed by amidophosphoribosyltransferase: 126681085.
2. 5-Phosphoribosylamine <=> 5'-Phosphoribosylglycinamide. ATP + 5-Phosphoribosylamine + Glycine <=> ADP + Orthophosphate + 5'-Phosphoribosylglycinamide (R04144, EC 6.3.4.13). Catalysed by phosphoribosylamine---glycine ligase: 126661292.
3. 5'-Phosphoribosylglycinamide <=> 5'-Phosphoribosyl-N-formylglycinamide. 10-Formyltetrahydrofolate + 5'-Phosphoribosylglycinamide <=> Tetrahydrofolate + 5'-Phosphoribosyl-N-formylglycinamide (R04325, EC 2.1.2.2). Catalysed by phosphoribosylglycinamide formyltransferase: 126666677.
4. 5'-Phosphoribosyl-N-formylglycinamide <=> 2-(Formamido)-N1-(5'-phosphoribosyl)acetamidine. ATP + 5'-Phosphoribosyl-N-formylglycinamide + L-Glutamine + H2O <=> ADP + Orthophosphate + 2-(Formamido)-N1-(5'-phosphoribosyl)acetamidine + L-Glutamate (R04463, EC 6.3.5.3). Catalysed by phosphoribosylformylglycinamidine synthase: 126686305.
5. 2-(Formamido)-N1-(5'-phosphoribosyl)acetamidine <=> Aminoimidazole ribotide. ATP + 2-(Formamido)-N1-(5'-phosphoribosyl)acetamidine <=> ADP + Orthophosphate + Aminoimidazole ribotide (R04208, EC 6.3.3.1). Catalysed by phosphoribosylformylglycinamidine cyclo-ligase: 126688322.
6. Aminoimidazole ribotide <=> 5-Carboxyamino-1-(5-phospho-D-ribosyl)imidazole. Reaction R07404.
7. 5-Carboxyamino-1-(5-phospho-D-ribosyl)imidazole <=> 1-(5-Phospho-D-ribosyl)-5-amino-4-imidazolecarboxylate. Reaction R07405.
* Alternative to steps 6-7: Aminoimidazole ribotide <=> 1-(5-Phospho-D-ribosyl)-5-amino-4-imidazolecarboxylate. 1-(5-Phospho-D-ribosyl)-5-amino-4-imidazolecarboxylate <=> Aminoimidazole ribotide + CO2 (R04209, EC 4.1.1.21). Catalysed by phosphoribosylaminoimidazole carboxylase: 126675457.
8. 1-(5-Phospho-D-ribosyl)-5-amino-4-imidazolecarboxylate <=> 1-(5'-Phosphoribosyl)-5-amino-4-(N-succinocarboxamide)-imidazole. ATP + 1-(5-Phospho-D-ribosyl)-5-amino-4-imidazolecarboxylate + L-Aspartate <=> ADP + Orthophosphate + 1-(5'-Phosphoribosyl)-5-amino-4-(N-succinocarboxamide)-imidazole (R04591, EC 6.3.2.6). Catalysed by phosphoribosylaminoimidazole-succinocarboxamide synthase: 126664377.
9. 1-(5'-Phosphoribosyl)-5-amino-4-(N-succinocarboxamide)-imidazole <=> 1-(5'-Phosphoribosyl)-5-amino-4-imidazolecarboxamide. 1-(5'-Phosphoribosyl)-5-amino-4-(N-succinocarboxamide)-imidazole <=> Fumarate + 1-(5'-Phosphoribosyl)-5-amino-4-imidazolecarboxamide (R04559, EC 4.3.2.2). Catalysed by adenylosuccinate lyase: 126660191, 126673830, 130014582.
10. 1-(5'-Phosphoribosyl)-5-amino-4-imidazolecarboxamide <=> 1-(5'-Phosphoribosyl)-5-formamido-4-imidazolecarboxamide. 10-Formyltetrahydrofolate + 1-(5'-Phosphoribosyl)-5-amino-4-imidazolecarboxamide <=> Tetrahydrofolate + 1-(5'-Phosphoribosyl)-5-formamido-4-imidazolecarboxamide (R04560, EC 2.1.2.3). Catalysed by phosphoribosylaminoimidazolecarboxamide formyltransferase / IMP cyclohydrolase: 126676267.
11. 1-(5'-Phosphoribosyl)-5-formamido-4-imidazolecarboxamide <=> IMP. IMP + H2O <=> 1-(5'-Phosphoribosyl)-5-formamido-4-imidazolecarboxamide (R01127, EC 3.5.4.10). Catalysed by phosphoribosylaminoimidazolecarboxamide formyltransferase / IMP cyclohydrolase: 126676267.

[Reaction sequence 14 (genes listed for only part of it)]
1. L-Methionine <=> S-Adenosyl-L-methionine. Orthophosphate + Diphosphate + S-Adenosyl-L-methionine <=> ATP + L-Methionine + H2O (R00177, EC 2.5.1.6). Catalysed by S-adenosylmethionine synthetase: 126673152, 126678019, 126686666.
2. S-Adenosyl-L-methionine <=> S-Adenosylmethioninamine. S-Adenosyl-L-methionine + H+ <=> S-Adenosylmethioninamine + CO2 (R00178, EC 4.1.1.50). Catalysed by S-adenosylmethionine decarboxylase: 126668095, 126671486, 126677360.
3. S-Adenosylmethioninamine <=> 5'-Methylthioadenosine. S-Adenosylmethioninamine + Putrescine <=> 5'-Methylthioadenosine + Spermidine (R01920, EC 2.5.1.16). Catalysed by spermidine synthase: 126656558, 126671953.
4. 5'-Methylthioadenosine <=> 5-Methylthio-D-ribose. 5'-Methylthioadenosine + H2O <=> Adenine + 5-Methylthio-D-ribose (R01401, EC 3.2.2.16). Catalysed by 5'-methylthioadenosine nucleosidase: 126683296.
5. 5-Methylthio-D-ribose <=> S-Methyl-5-thio-D-ribose 1-phosphate. ATP + 5-Methylthio-D-ribose <=> ADP + S-Methyl-5-thio-D-ribose 1-phosphate (R04143, EC 2.7.1.100). Catalysed by 5-methylthioribose kinase: 126660776.
6. S-Methyl-5-thio-D-ribose 1-phosphate <=> S-Methyl-5-thio-D-ribulose 1-phosphate (R04420, EC 5.3.1.23). Catalysed by methylthioribose-1-phosphate isomerase: 126667934.
7. S-Methyl-5-thio-D-ribulose 1-phosphate <=> 2,3-Diketo-5-methylthiopentyl-1-phosphate. S-Methyl-5-thio-D-ribulose 1-phosphate <=> 2,3-Diketo-5-methylthiopentyl-1-phosphate + H2O (R07392, EC 4.2.1.109). Catalysed by methylthioribulose 1-phosphate dehydratase / enolase-phosphatase E1: 126669403.
8. 2,3-Diketo-5-methylthiopentyl-1-phosphate <=> 2-Hydroxy-3-keto-5-methylthiopentenyl-1-phosphate. Reaction R07393.
9. 2-Hydroxy-3-keto-5-methylthiopentenyl-1-phosphate <=> 1,2-Dihydroxy-5-(methylthio)pent-1-en-3-one. Reaction R07394.
* Alternative to steps 8-9: 2,3-Diketo-5-methylthiopentyl-1-phosphate <=> 1,2-Dihydroxy-5-(methylthio)pent-1-en-3-one. 2,3-Diketo-5-methylthiopentyl-1-phosphate + H2O <=> 1,2-Dihydroxy-5-(methylthio)pent-1-en-3-one + Orthophosphate (R07395, EC 3.1.3.77). Catalysed by methylthioribulose 1-phosphate dehydratase / enolase-phosphatase E1: 126669403.
10. 1,2-Dihydroxy-5-(methylthio)pent-1-en-3-one <=> 4-Methylthio-2-oxobutanoic acid. 1,2-Dihydroxy-5-(methylthio)pent-1-en-3-one + Oxygen <=> 4-Methylthio-2-oxobutanoic acid + Formate (R07364, EC 1.13.11.54). Catalysed by 1,2-dihydroxy-3-keto-5-methylthiopentene dioxygenase: 126669028, 126670253.
11. 4-Methylthio-2-oxobutanoic acid => L-Methionine. 4-Methylthio-2-oxobutanoic acid + L-Glutamate <=> L-Methionine + 2-Oxoglutarate (R07396, EC 2.6.1.5). Catalysed by tyrosine aminotransferase: 126655006, 126656123, 126656124, 126656192, 126670685. Alternatively: L-Glutamine + 4-Methylthio-2-oxobutanoic acid <=> 2-Oxoglutaramate + L-Methionine (R12507, EC 2.6.1.117). Catalysed by L-glutamine---4-(methylsulfanyl)-2-oxobutanoate aminotransferase: 126664885.

[Reaction sequence 15]
1. L-Glutamate <=> L-Glutamyl-tRNA(Glu). tRNA(Glu) + L-Glutamate + ATP <=> L-Glutamyl-tRNA(Glu) + Diphosphate + AMP (R05578, EC 6.1.1.17). Catalysed by glutamyl-tRNA synthetase: 126671909, 126677149.
2. L-Glutamyl-tRNA(Glu) <=> (S)-4-Amino-5-oxopentanoate. L-Glutamyl-tRNA(Glu) + NADPH + H+ <=> (S)-4-Amino-5-oxopentanoate + tRNA(Glu) + NADP+ (R04109, EC 1.2.1.70). Catalysed by glutamyl-tRNA reductase: 126662151, 126664536.
3. (S)-4-Amino-5-oxopentanoate <=> 5-Aminolevulinate. 5-Aminolevulinate <=> (S)-4-Amino-5-oxopentanoate (R02272, EC 5.4.3.8). Catalysed by glutamate-1-semialdehyde 2,1-aminomutase: 126682006.
4. 5-Aminolevulinate <=> Porphobilinogen. 2 5-Aminolevulinate <=> Porphobilinogen + 2 H2O (R00036, EC 4.2.1.24). Catalysed by porphobilinogen synthase: 126682125, 126686040.
5. Porphobilinogen <=> Hydroxymethylbilane. 4 Porphobilinogen + H2O <=> Hydroxymethylbilane + 4 Ammonia (R00084, EC 2.5.1.61). Catalysed by hydroxymethylbilane synthase: 126681081.
6. Hydroxymethylbilane <=> Uroporphyrinogen III. Hydroxymethylbilane <=> Uroporphyrinogen III + H2O (R03165, EC 4.2.1.75). Catalysed by uroporphyrinogen-III synthase: 126664730.
7. Uroporphyrinogen III <=> Coproporphyrinogen III. Uroporphyrinogen III <=> Coproporphyrinogen III + 4 CO2 (R03197, EC 4.1.1.37). Catalysed by uroporphyrinogen decarboxylase: 126660979, 126669811.
8. Coproporphyrinogen III <=> Protoporphyrinogen IX. Coproporphyrinogen III + Oxygen <=> Protoporphyrinogen IX + 2 CO2 + 2 H2O (R03220, EC 1.3.3.3). Catalysed by coproporphyrinogen III oxidase: 126664452.
9. Protoporphyrinogen IX <=> Protoporphyrin. Protoporphyrinogen IX + 3 Oxygen <=> Protoporphyrin + 3 Hydrogen peroxide (R03222, EC 1.3.3.4). Catalysed by protoporphyrinogen/coproporphyrinogen III oxidase: 126682526, 126687445.
10. Protoporphyrin <=> Heme. Protoporphyrin + Fe2+ <=> Heme + 2 H+ (R00310, EC 4.98.1.1). Catalysed by protoporphyrin/coproporphyrin ferrochelatase: 126655357, 126662557, 126669678.

[Reaction sequence 16 (genes listed for only part of it)]
1. Chorismate <=> Isochorismate (R01717, EC 5.4.4.2). Catalysed by menaquinone-specific isochorismate synthase: 126673378; isochorismate synthase / 2-succinyl-5-enolpyruvyl-6-hydroxy-3-cyclohexene-1-carboxylate synthase / 2-succinyl-6-hydroxy-2,4-cyclohexadiene-1-carboxylate synthase / o-succinylbenzoate synthase: 126675534.
2. Isochorismate <=> 2-Succinyl-5-enolpyruvyl-6-hydroxy-3-cyclohexene-1-carboxylate. Isochorismate + 2-Oxoglutarate <=> 2-Succinyl-5-enolpyruvyl-6-hydroxy-3-cyclohexene-1-carboxylate + CO2 (R08165, EC 2.2.1.9). Catalysed by isochorismate synthase / 2-succinyl-5-enolpyruvyl-6-hydroxy-3-cyclohexene-1-carboxylate synthase / 2-succinyl-6-hydroxy-2,4-cyclohexadiene-1-carboxylate synthase / o-succinylbenzoate synthase: 126675534.
3. 2-Succinyl-5-enolpyruvyl-6-hydroxy-3-cyclohexene-1-carboxylate <=> (1R,6R)-6-Hydroxy-2-succinylcyclohexa-2,4-diene-1-carboxylate. 2-Succinyl-5-enolpyruvyl-6-hydroxy-3-cyclohexene-1-carboxylate <=> (1R,6R)-6-Hydroxy-2-succinylcyclohexa-2,4-diene-1-carboxylate + Pyruvate (R08166, EC 4.2.99.20). Catalysed by isochorismate synthase / 2-succinyl-5-enolpyruvyl-6-hydroxy-3-cyclohexene-1-carboxylate synthase / 2-succinyl-6-hydroxy-2,4-cyclohexadiene-1-carboxylate synthase / o-succinylbenzoate synthase: 126675534.
4. (1R,6R)-6-Hydroxy-2-succinylcyclohexa-2,4-diene-1-carboxylate <=> 2-Succinylbenzoate. 2-Succinylbenzoate + H2O <=> (1R,6R)-6-Hydroxy-2-succinylcyclohexa-2,4-diene-1-carboxylate (R04031, EC 4.2.1.113). Catalysed by isochorismate synthase / 2-succinyl-5-enolpyruvyl-6-hydroxy-3-cyclohexene-1-carboxylate synthase / 2-succinyl-6-hydroxy-2,4-cyclohexadiene-1-carboxylate synthase / o-succinylbenzoate synthase: 126675534.
5. 2-Succinylbenzoate <=> 2-Succinylbenzoyl-CoA. ATP + 2-Succinylbenzoate + CoA <=> AMP + Diphosphate + 2-Succinylbenzoyl-CoA (R04030, EC 6.2.1.26). Catalysed by o-succinylbenzoate---CoA ligase: 126670113.
6. 2-Succinylbenzoyl-CoA <=> 1,4-Dihydroxy-2-naphthoyl-CoA. 2-Succinylbenzoyl-CoA <=> 1,4-Dihydroxy-2-naphthoyl-CoA + H2O (R07263, EC 4.1.3.36). Catalysed by naphthoate synthase: 126654955.
7. 1,4-Dihydroxy-2-naphthoyl-CoA <=> 1,4-Dihydroxy-2-naphthoate. 1,4-Dihydroxy-2-naphthoyl-CoA + H2O <=> 1,4-Dihydroxy-2-naphthoate + CoA (R07262, EC 3.1.2.28). Catalysed by 1,4-dihydroxy-2-naphthoyl-CoA hydrolase: 126670242.
8. 1,4-Dihydroxy-2-naphthoate <=> 2-Carboxy-1,4-naphthoquinone. Reaction R12254.
9. 2-Carboxy-1,4-naphthoquinone + Phytyl diphosphate <=> 2-Phytyl-1,4-naphthoquinone. Phytyl diphosphate + 2-Carboxy-1,4-naphthoquinone <=> 2-Phytyl-1,4-naphthoquinone + Diphosphate + CO2 (R12255, EC 2.5.1.130). Catalysed by 2-carboxy-1,4-naphthoquinone phytyltransferase: 126661175.
10. 2-Phytyl-1,4-naphthoquinone <=> Demethylphylloquinol. 2-Phytyl-1,4-naphthoquinone + NADPH + H+ <=> Demethylphylloquinol + NADP+ (R11061, EC 1.6.5.12). Catalysed by demethylphylloquinone reductase: 126682116.
11. Demethylphylloquinol <=> Phylloquinol. Demethylphylloquinol + S-Adenosyl-L-methionine <=> Phylloquinol + S-Adenosyl-L-homocysteine (R04994, EC 2.1.1.329). Catalysed by demethylphylloquinol methyltransferase: 126655519.

[Reaction sequence 17]
1. GTP <=> 2,5-Diamino-6-(5-phospho-D-ribosylamino)pyrimidin-4(3H)-one. GTP + 4 H2O <=> Formate + 2,5-Diamino-6-(5-phospho-D-ribosylamino)pyrimidin-4(3H)-one + 2 Orthophosphate (R00425, EC 3.5.4.25). Catalysed by 3,4-dihydroxy 2-butanone 4-phosphate synthase / GTP cyclohydrolase II: 126654548, 126655793, 126660683.
2. 2,5-Diamino-6-(5-phospho-D-ribosylamino)pyrimidin-4(3H)-one <=> 5-Amino-6-(5'-phosphoribosylamino)uracil. 2,5-Diamino-6-(5-phospho-D-ribosylamino)pyrimidin-4(3H)-one + H2O <=> 5-Amino-6-(5'-phosphoribosylamino)uracil + Ammonia (R03459, EC 3.5.4.26). Catalysed by diaminohydroxyphosphoribosylaminopyrimidine deaminase / 5-amino-6-(5-phosphoribosylamino)uracil reductase: 126656045, 126687152.
3. 5-Amino-6-(5'-phosphoribosylamino)uracil <=> 5-Amino-6-(5'-phospho-D-ribitylamino)uracil. 5-Amino-6-(5'-phospho-D-ribitylamino)uracil + NADP+ <=> 5-Amino-6-(5'-phosphoribosylamino)uracil + NADPH + H+ (R03458, EC 1.1.1.193). Catalysed by diaminohydroxyphosphoribosylaminopyrimidine deaminase / 5-amino-6-(5-phosphoribosylamino)uracil reductase: 126656045, 126687152.
4. 5-Amino-6-(5'-phospho-D-ribitylamino)uracil <=> 5-Amino-6-(1-D-ribitylamino)uracil. 5-Amino-6-(5'-phospho-D-ribitylamino)uracil + H2O <=> 5-Amino-6-(1-D-ribitylamino)uracil + Orthophosphate (R07280, EC 3.1.3.104). Catalysed by FMN hydrolase / 5-amino-6-(5-phospho-D-ribitylamino)uracil phosphatase: 126666637; 5-amino-6-(5-phospho-D-ribitylamino)uracil phosphatase: 126678788.
5. New starting compound: D-Ribulose 5-phosphate <=> L-3,4-Dihydroxybutan-2-one 4-phosphate. D-Ribulose 5-phosphate <=> L-3,4-Dihydroxybutan-2-one 4-phosphate + Formate (R07281, EC 4.1.99.12). Catalysed by 3,4-dihydroxy 2-butanone 4-phosphate synthase / GTP cyclohydrolase II: 126654548, 126655793, 126660683.
6. 5-Amino-6-(1-D-ribitylamino)uracil + L-3,4-Dihydroxybutan-2-one 4-phosphate <=> 6,7-Dimethyl-8-(D-ribityl)lumazine. 5-Amino-6-(1-D-ribitylamino)uracil + L-3,4-Dihydroxybutan-2-one 4-phosphate <=> 6,7-Dimethyl-8-(D-ribityl)lumazine + 2 H2O + Orthophosphate (R04457, EC 2.5.1.78). Catalysed by 6,7-dimethyl-8-ribityllumazine synthase: 126677521, 126686714.
7. 6,7-Dimethyl-8-(D-ribityl)lumazine <=> Riboflavin. 2 6,7-Dimethyl-8-(D-ribityl)lumazine <=> Riboflavin + 5-Amino-6-(1-D-ribitylamino)uracil (R00066, EC 2.5.1.9). Catalysed by riboflavin synthase: 126656766.
8. Riboflavin <=> FMN. ATP + Riboflavin <=> ADP + FMN (R00549, EC 2.7.1.26). Catalysed by riboflavin kinase / FMN hydrolase: 126666086, 126676619.
9. FMN <=> FAD. ATP + FMN <=> Diphosphate + FAD (R00161, EC 2.7.7.2). Catalysed by FAD synthetase: 126682712.

[Reaction sequence 18]
1. L-Leucine <=> 4-Methyl-2-oxopentanoate. L-Leucine + 2-Oxoglutarate <=> 4-Methyl-2-oxopentanoate + L-Glutamate (R01090, EC 2.6.1.42). Catalysed by branched-chain amino acid aminotransferase: 126656645, 126660204, 126662981, 126667158, 126669922, 130014454.

Name of this pathway: Metabolic pathways - Mercurialis annua (annual mercury)
KEGG pathway mean01100
